Pentose Phosphate Pathway in Escherichia coli (genome 562.28698)
Subsystem of BiGGr 562_28698, a genome-scale metabolic model of Escherichia coli (genome 562.28698). It holds 12 reactions and 13 genes.
The model file names no subsystems; reactions are grouped by the subsystem or pathway that their identifiers have in BiGG, VMH, KEGG or MetaCyc, so a group may be only a fragment of its pathway.

1. glucose 6-phosphate dehydrogenase, EC 1.1.1.363, 1.1.1.49
   D-glucopyranose 6-phosphate(2-) + NADP(3-) <-> 6-O-phosphonato-D-glucono-1,5-lactone(2-) + hydron + NADPH(4-)  (cytosol)
   Genes: NGEAGJBI_04170
   Rhea 15841

2. 6-phosphogluconolactonase, EC 3.1.1.31
   6-O-phosphonato-D-glucono-1,5-lactone(2-) + H2O -> 6-phosphonatooxy-D-gluconate + hydron  (cytosol)
   Genes: NGEAGJBI_02660
   Rhea 12556

3. 6-phosphogluconate dehydratase, EC 4.2.1.12
   6-phosphonatooxy-D-gluconate -> 2-dehydro-3-deoxy-6-phosphonato-D-gluconate(3-) + H2O  (cytosol)
   Genes: NGEAGJBI_04169
   Rhea 17277

4. 2-dehydro-3-deoxy-phosphogluconate aldolase, EC 4.1.2.14, 4.1.2.55
   2-dehydro-3-deoxy-6-phosphonato-D-gluconate(3-) -> glyceraldehyde 3-phosphate(2-) + pyruvate  (cytosol)
   Genes: NGEAGJBI_04168

5. transaldolase, EC 2.2.1.2
   glyceraldehyde 3-phosphate(2-) + sedoheptulose 7-phosphate(2-) <-> D-erythrose 4-phosphate(2-) + beta-D-fructofuranose 6-phosphate(2-)  (cytosol)
   Genes: NGEAGJBI_01903 or NGEAGJBI_04934

6. Sedoheptulose 1,7-bisphosphate D-glyceraldehyde-3-phosphate-lyase, EC 4.1.2, 4.1.2.13
   sedoheptulose 1,7-bisphosphate(4-) <-> glycerone phosphate(2-) + D-erythrose 4-phosphate(2-)  (cytosol)
   Genes: NGEAGJBI_00126
   Rhea 30167

7. transketolase, EC 2.2.1.1
   D-erythrose 4-phosphate(2-) + D-xylulose 5-phosphate(2-) <-> beta-D-fructofuranose 6-phosphate(2-) + glyceraldehyde 3-phosphate(2-)  (cytosol)
   Genes: NGEAGJBI_00140 or NGEAGJBI_04936

8. transketolase, EC 2.2.1.1
   D-ribofuranose 5-phosphate(2-) + D-xylulose 5-phosphate(2-) <-> glyceraldehyde 3-phosphate(2-) + sedoheptulose 7-phosphate(2-)  (cytosol)
   Genes: NGEAGJBI_00140 or NGEAGJBI_04936

9. phosphofructokinase (s7p), EC 2.7.1, 2.7.1.11
   ATP(4-) + sedoheptulose 7-phosphate(2-) -> ADP(3-) + hydron + sedoheptulose 1,7-bisphosphate(4-)  (cytosol)
   Genes: NGEAGJBI_00860
   Rhea 31443

10. phosphogluconate dehydrogenase, EC 1.1.1.351, 1.1.1.44
   6-phosphonatooxy-D-gluconate + NADP(3-) -> CO2 + NADPH(4-) + D-ribulose 5-phosphate(2-)  (cytosol)
   Genes: NGEAGJBI_04489
   Rhea 10116

11. ribulose 5-phosphate 3-epimerase, EC 5.1.3.1
   D-ribulose 5-phosphate(2-) <-> D-xylulose 5-phosphate(2-)  (cytosol)
   Genes: NGEAGJBI_01426
   Rhea 13677

12. ribose-5-phosphate isomerase, EC 5.3.1.6
   D-ribofuranose 5-phosphate(2-) <-> D-ribulose 5-phosphate(2-)  (cytosol)
   Genes: NGEAGJBI_00116